AGORA 1.03 Fusobacterium varium ATCC 27725: Exchange/demand reaction
Organism: Fusobacterium varium ATCC 27725
165 reactions and 116 genes.

reaction | equation | compartment | EC | gene rule | PMID
DM_atp_c_: Demand for ATP, Cytosolic | ATP + H2O => ADP + H+ + phosphate | cytosol | - | - | -
EX_pydam(e): exchange reaction for Pyridoxamine | Pyridoxamine <=> | extracellular space | - | 469618.3.peg.2118 | -
EX_pydx(e): exchange reaction for Pyridoxal | Pyridoxal <=> | extracellular space | - | 469618.3.peg.2118 | -
EX_pydxn(e): exchange reaction for Pyridoxine | Pyridoxine <=> | extracellular space | - | 469618.3.peg.2118 | -
dreplication: DNA replication | => DNA replication | cytosol | - | (469618.3.peg.1272 and 469618.3.peg.1277 and 469618.3.peg.1278) or 469618.3.peg.1821 or 469618.3.peg.1932 or 469618.3.peg.1945 or (469618.3.peg.2132 and 469618.3.peg.2133) or 469618.3.peg.2172 or 469618.3.peg.224 or 469618.3.peg.2410 or 469618.3.peg.2492 or 469618.3.peg.2551 or 469618.3.peg.2802 or 469618.3.peg.2808 or 469618.3.peg.2855 or 469618.3.peg.425 or (469618.3.peg.434 and 469618.3.peg.437) or 469618.3.peg.6 or 469618.3.peg.62 or 469618.3.peg.718 or 469618.3.peg.898 | -
pbiosynthesis: Protein biosynthesis | => Protein biosynthesis | cytosol | - | (469618.3.peg.1061 and 469618.3.peg.1072 and 469618.3.peg.1137 and 469618.3.peg.1225 and 469618.3.peg.123 and 469618.3.peg.1271 and 469618.3.peg.1281 and 469618.3.peg.1282 and 469618.3.peg.1411 and 469618.3.peg.1527 and 469618.3.peg.1611 and 469618.3.peg.1612 and 469618.3.peg.165 and 469618.3.peg.1694 and 469618.3.peg.1703 and 469618.3.peg.1705 and 469618.3.peg.18 and 469618.3.peg.1917 and 469618.3.peg.1969 and 469618.3.peg.22 and 469618.3.peg.226 and 469618.3.peg.227 and 469618.3.peg.228 and 469618.3.peg.24 and 469618.3.peg.25 and 469618.3.peg.26 and 469618.3.peg.27 and 469618.3.peg.2909 and 469618.3.peg.2910 and 469618.3.peg.2968 and 469618.3.peg.3002 and 469618.3.peg.3011 and 469618.3.peg.3017 and 469618.3.peg.302 and 469618.3.peg.306 and 469618.3.peg.307 and 469618.3.peg.308 and 469618.3.peg.36 and 469618.3.peg.37 and 469618.3.peg.38 and 469618.3.peg.39 and 469618.3.peg.40 and 469618.3.peg.41 and 469618.3.peg.42 and 469618.3.peg.43 and 469618.3.peg.436 and 469618.3.peg.44 and 469618.3.peg.45 and 469618.3.peg.46 and 469618.3.peg.462 and 469618.3.peg.463 and 469618.3.peg.47 and 469618.3.peg.48 and 469618.3.peg.49 and 469618.3.peg.50 and 469618.3.peg.51 and 469618.3.peg.52 and 469618.3.peg.53 and 469618.3.peg.54 and 469618.3.peg.55 and 469618.3.peg.56 and 469618.3.peg.622 and 469618.3.peg.65 and 469618.3.peg.676 and 469618.3.peg.684 and 469618.3.peg.70 and 469618.3.peg.76 and 469618.3.peg.77 and 469618.3.peg.776 and 469618.3.peg.780 and 469618.3.peg.782 and 469618.3.peg.783 and 469618.3.peg.934 and 469618.3.peg.935 and 469618.3.peg.936 and 469618.3.peg.955 and 469618.3.peg.996 and 469618.3.peg.998) or (469618.3.peg.1072 and 469618.3.peg.1137 and 469618.3.peg.1225 and 469618.3.peg.123 and 469618.3.peg.1271 and 469618.3.peg.1281 and 469618.3.peg.1282 and 469618.3.peg.1411 and 469618.3.peg.1527 and 469618.3.peg.1611 and 469618.3.peg.1612 and 469618.3.peg.165 and 469618.3.peg.1703 and 469618.3.peg.1705 and 469618.3.peg.18 and 469618.3.peg.1917 and 469618.3.peg.1969 and 469618.3.peg.22 and 469618.3.peg.226 and 469618.3.peg.227 and 469618.3.peg.228 and 469618.3.peg.24 and 469618.3.peg.25 and 469618.3.peg.26 and 469618.3.peg.27 and 469618.3.peg.2909 and 469618.3.peg.2910 and 469618.3.peg.2968 and 469618.3.peg.3002 and 469618.3.peg.3011 and 469618.3.peg.3017 and 469618.3.peg.302 and 469618.3.peg.306 and 469618.3.peg.307 and 469618.3.peg.308 and 469618.3.peg.36 and 469618.3.peg.37 and 469618.3.peg.38 and 469618.3.peg.39 and 469618.3.peg.40 and 469618.3.peg.41 and 469618.3.peg.42 and 469618.3.peg.43 and 469618.3.peg.436 and 469618.3.peg.44 and 469618.3.peg.45 and 469618.3.peg.46 and 469618.3.peg.462 and 469618.3.peg.463 and 469618.3.peg.47 and 469618.3.peg.48 and 469618.3.peg.49 and 469618.3.peg.50 and 469618.3.peg.51 and 469618.3.peg.52 and 469618.3.peg.53 and 469618.3.peg.54 and 469618.3.peg.55 and 469618.3.peg.56 and 469618.3.peg.622 and 469618.3.peg.65 and 469618.3.peg.676 and 469618.3.peg.684 and 469618.3.peg.70 and 469618.3.peg.76 and 469618.3.peg.77 and 469618.3.peg.776 and 469618.3.peg.780 and 469618.3.peg.782 and 469618.3.peg.783 and 469618.3.peg.934 and 469618.3.peg.935 and 469618.3.peg.936 and 469618.3.peg.955 and 469618.3.peg.996 and 469618.3.peg.998) | -
rtranscription: RNA transcription | => RNA transcription | cytosol | - | 469618.3.peg.1270 and 469618.3.peg.154 and 469618.3.peg.2250 and 469618.3.peg.23 and 469618.3.peg.2315 and 469618.3.peg.309 and 469618.3.peg.310 and 469618.3.peg.4 and 469618.3.peg.424 and 469618.3.peg.5 and 469618.3.peg.628 and 469618.3.peg.901 and 469618.3.peg.943 and 469618.3.peg.98 | -
Boundary reactions, cytosol, leaves the system: 4-Hydroxy-benzyl alcohol; S-Adenosyl-4-methylthio-2-oxobutanoate; Hydroquinone; Biotin; cardiolipin (tetratetradecanoyl, n-C14:0); cardiolipin (tetrahexadecanoyl, n-C16:0); cardiolipin (tetraoctadecanoyl, n-C18:0); cardiolipin (14-methyl-pentadecanoyl, iso-C16); 5-Deoxyadenosine.
Boundary reactions, extracellular space, both ways: 1,5-Diaminopentane; 2-Dehydro-3-deoxy-D-gluconate; 4-Aminobutanoate; 7-Dehydrochenodeoxycholate; 3alpha,12alpha-Dihydroxy-7-oxo-5beta-cholanate; chenodeoxycholate; L-cysteate(1-); acetate; acetoacetate; acetaldehyde; N-acetyl-D-glucosamine; Adenosylcobalamin; D-alanine; L-alanine; L-alanyl-L-aspartate; L-alanyl-L-glutamine; L-alanyl-L-glutamate; L-alanylglycine; L-alanyl-L-histidine; L-alanyl-L-leucine; L-alanyl-L-threonine; Allantoin; Arbutin; L-argininium(1+); Arsenobetaine; L-asparagine; arsenite; arsenate; L-aspartate(1-); (R)-3-hydroxybutyrate; Biotin; butanol; butyrate; butanesulfonate; calcium(2+); Cob(I)alamin; Cob(II)alamin; Cadmium; cellobiose; L-cysteinylglycine; Cholate; Citrate; Chloride; carbon dioxide; Co2+; chromate; cytosine; crotonobetaine; Cu2+; L-cysteine; glycochenodeoxycholate; 2-deoxy-D-ribose; etha; ethanesulfonate; ethanol; Fe2+; Fe3+; Formate; D-Fructose; Fumarate; D-Galactose; galactitol; gamma-butyrobetaine; glycocholate; D-glucose; L-glutamine; L-glutamate(1-); Glutarate; Glycine; Glycyl-L-asparagine; Glycyl-L-aspartate; glycine betaine; Glycerol; Gly-Cys; Glycyl-L-glutamine; Glycyl-L-glutamate; Glycylleucine; Glycyl-L-methionine; Glycylphenylalanine; Glycylproline; Glycyl-L-tyrosine; proton; Water; Hydrogen sulfide; Hexadecanoate (n-C16:0); hexanesulfonate; Hg2+; L-histidine; Hypoxanthine; L-isoleucine; indole-3-acetate; Indole; Isethionic acid; potassium; (R)-lactate; (S)-lactate; L-leucine; L-lysinium(1+); (S)-malate(2-); Maltose; Maltohexaose; maltotriose; D-Mannose; D-Methionine; L-methionine; L-methionyl-L-alanine; L-methionine-R-sulfoxide; L-Methionine Sulfoxide; magnesium; Mn2+; 3-(n-Morpholino)Propanesulfonic Acid; methanesulfonate; Sodium; Nicotinate; Ammonium; O2; octadecanoate (n-C18:0); Ornithine; Lead; L-phenylalanine; hydrogenphosphate; (R)-Pantothenate; propionate; L-proline; Putrescine; pyruvate; D-ribose; Salicin; L-serine; sulfate; Spermidine; Succinate; sulfoacetate; Taurine; taurocholate; taurochenodeoxycholate; Thiamin; L-threonine; L-tryptophan; tetradecanoate (n-C14:0); L-tyrosine; uracil; Urea; L-valine; Xanthine; Zinc.
Boundary reactions, cytosol, both ways: Produced biomass; 5,6-Dimethylbenzimidazole; Sulfur.

Genes: 469618.3.peg.2118, 469618.3.peg.1272, 469618.3.peg.1277, 469618.3.peg.1278, 469618.3.peg.1821, 469618.3.peg.1932, 469618.3.peg.1945, 469618.3.peg.2132, 469618.3.peg.2133, 469618.3.peg.2172, 469618.3.peg.224, 469618.3.peg.2410, 469618.3.peg.2492, 469618.3.peg.2551, 469618.3.peg.2802, 469618.3.peg.2808, 469618.3.peg.2855, 469618.3.peg.425, 469618.3.peg.434, 469618.3.peg.437, 469618.3.peg.6, 469618.3.peg.62, 469618.3.peg.718, 469618.3.peg.898, 469618.3.peg.1061, 469618.3.peg.1072, 469618.3.peg.1137, 469618.3.peg.1225, 469618.3.peg.123, 469618.3.peg.1271, 469618.3.peg.1281, 469618.3.peg.1282, 469618.3.peg.1411, 469618.3.peg.1527, 469618.3.peg.1611, 469618.3.peg.1612, 469618.3.peg.165, 469618.3.peg.1694, 469618.3.peg.1703, 469618.3.peg.1705, 469618.3.peg.18, 469618.3.peg.1917, 469618.3.peg.1969, 469618.3.peg.22, 469618.3.peg.226, 469618.3.peg.227, 469618.3.peg.228, 469618.3.peg.24, 469618.3.peg.25, 469618.3.peg.26, 469618.3.peg.27, 469618.3.peg.2909, 469618.3.peg.2910, 469618.3.peg.2968, 469618.3.peg.3002, 469618.3.peg.3011, 469618.3.peg.3017, 469618.3.peg.302, 469618.3.peg.306, 469618.3.peg.307, 469618.3.peg.308, 469618.3.peg.36, 469618.3.peg.37, 469618.3.peg.38, 469618.3.peg.39, 469618.3.peg.40, 469618.3.peg.41, 469618.3.peg.42, 469618.3.peg.43, 469618.3.peg.436, 469618.3.peg.44, 469618.3.peg.45, 469618.3.peg.46, 469618.3.peg.462, 469618.3.peg.463, 469618.3.peg.47, 469618.3.peg.48, 469618.3.peg.49, 469618.3.peg.50, 469618.3.peg.51, 469618.3.peg.52, 469618.3.peg.53, 469618.3.peg.54, 469618.3.peg.55, 469618.3.peg.56, 469618.3.peg.622, 469618.3.peg.65, 469618.3.peg.676, 469618.3.peg.684, 469618.3.peg.70, 469618.3.peg.76, 469618.3.peg.77, 469618.3.peg.776, 469618.3.peg.780, 469618.3.peg.782, 469618.3.peg.783, 469618.3.peg.934, 469618.3.peg.935, 469618.3.peg.936, 469618.3.peg.955, 469618.3.peg.996, 469618.3.peg.998, 469618.3.peg.1270, 469618.3.peg.154, 469618.3.peg.2250, 469618.3.peg.23, 469618.3.peg.2315, 469618.3.peg.309, 469618.3.peg.310, 469618.3.peg.4, 469618.3.peg.424, 469618.3.peg.5, 469618.3.peg.628, 469618.3.peg.901, 469618.3.peg.943, 469618.3.peg.98